One subsystem of SRR9274688.asm1 (Gibbons-Lab/2021_microbiome_course_data), a genome-scale metabolic model of an organism or community that the file does not name: 15 reactions and 20 genes.
The model file names no subsystems; reactions are grouped by the subsystem or pathway that their identifiers have in BiGG, VMH, KEGG or MetaCyc, so a group may be only a fragment of its pathway.

1. Aspartate kinase, EC 2.7.2.4
   L-Aspartate + ATP ⇌ 4-Phospho-L-aspartate + ADP  (cytosol)
   Genes: k141_293_7 or k141_58_37

2. Aspartate-semialdehyde dehydrogenase, EC 1.2.1.11
   L-Aspartate 4-semialdehyde + NADP+ + Phosphate ⇌ 4-Phospho-L-aspartate + H+ + NADPH  (cytosol)
   Genes: k141_253_75

3. L-allo-threonine dehydrogenase, EC 1.1.1.381
   L-Allo-threonine + NADP+ ⇌ L-2-Amino-3-oxobutanoate + H+ + NADPH  (cytosol)
   Genes: k141_257_17

4. Homoserine dehydrogenase (NADPH), EC 1.1.1.3
   L-Homoserine + NADP+ ⇌ L-Aspartate 4-semialdehyde + H+ + NADPH  (cytosol)
   Genes: k141_58_37

5. Dihydrodipicolinate synthase
   L-Aspartate 4-semialdehyde + Pyruvate → 2,3-Dihydrodipicolinate + 2 H2O + H+  (cytosol)
   Genes: k141_118_3

6. Dihydrodipicolinate reductase (NADPH), EC 1.3.1.26
   2,3-Dihydrodipicolinate + H+ + NADPH → NADP+ + 2,3,4,5-Tetrahydrodipicolinate  (cytosol)
   Genes: k141_153_8

7. Tetrahydrodipicolinate succinylase, EC 2.3.1.117
   H2O + Succinyl-CoA + 2,3,4,5-Tetrahydrodipicolinate → CoA + N-Succinyl-2-L-amino-6-oxoheptanedioate  (cytosol)
   Genes: k141_33_69

8. Succinyldiaminopimelate transaminase, EC 2.6.1.17
   2-Oxoglutarate + N-Succinyl-LL-2,6-diaminoheptanedioate ⇌ L-Glutamate + N-Succinyl-2-L-amino-6-oxoheptanedioate  (cytosol)
   Genes: k141_110_45 or k141_143_24 or k141_196_103 or k141_231_38 or k141_58_25

9. Phospho-L-threonine phosphatase (periplasmic), EC 3.1.3
   H2O + L-Threonine O-3-phosphate → Phosphate + L-Threonine  (periplasm)
   Genes: k141_92_83

10. Succinyl-diaminopimelate desuccinylase, EC 3.5.1.18
   H2O + N-Succinyl-LL-2,6-diaminoheptanedioate → LL-2,6-Diaminoheptanedioate + Succinate  (cytosol)
   Genes: k141_178_5

11. Diaminopimelate epimerase, EC 5.1.1.7
   LL-2,6-Diaminoheptanedioate ⇌ Meso-2,6-Diaminoheptanedioate  (cytosol)
   Genes: k141_137_21

12. Diaminopimelate decarboxylase, EC 4.1.1.20
   Meso-2,6-Diaminoheptanedioate + H+ → CO2 + L-Lysine  (cytosol)
   Genes: k141_293_8

13. L-allo-Threonine Aldolase
   L-Allo-threonine → Acetaldehyde + Glycine  (cytosol)
   Genes: k141_220_37 or k141_256_13

14. Threonine synthase, EC 4.2.3.1
   H2O + O-Phospho-L-homoserine → Phosphate + L-Threonine  (cytosol)
   Genes: k141_58_39

15. Threonine aldolase, EC 4.1.2.48, 4.1.2.5
   L-Threonine → Acetaldehyde + Glycine  (cytosol)
   Genes: k141_220_37 or k141_246_37 or k141_256_13

Genes: k141_253_75, k141_293_7, k141_58_37, k141_257_17, k141_293_8, k141_137_21, k141_153_8, k141_118_3, k141_92_83, k141_178_5, k141_110_45, k141_143_24, k141_196_103, k141_231_38, k141_58_25, k141_33_69, k141_220_37, k141_246_37, k141_256_13, k141_58_39

Subsystem: Threonine and Lysine Metabolism